A KEGG organism pathway
Organism: Bacteroidetes bacterium (Prokaryotes > Bacteria > Bacteroidota > unclassified Bacteroidetes) (part 1 of 5)
Projected from a reference pathway through KEGG orthologs, so not all of it need apply to this organism.

[Reaction sequence 1]
1) Acetyl-[acyl-carrier protein] + Malonyl-[acyl-carrier protein] <=> Acetoacetyl-[acp]. Acetyl-[acyl-carrier protein] + Malonyl-[acyl-carrier protein] <=> Acetoacetyl-[acp] + CO2 + Acyl-carrier protein (R04355, EC 2.3.1.179). Catalysed by 3-oxoacyl-[acyl-carrier-protein] synthase II: AEM51_12965.
2) Acetoacetyl-[acp] <=> (3R)-3-Hydroxybutanoyl-[acyl-carrier protein]. (3R)-3-Hydroxybutanoyl-[acyl-carrier protein] + NADP+ <=> Acetoacetyl-[acp] + NADPH + H+ (R04533, EC 1.1.1.100). Catalysed by 3-oxoacyl-[acyl-carrier protein] reductase: AEM51_07880, AEM51_13300.
3) (3R)-3-Hydroxybutanoyl-[acyl-carrier protein] <=> But-2-enoyl-[acyl-carrier protein]. (3R)-3-Hydroxybutanoyl-[acyl-carrier protein] <=> But-2-enoyl-[acyl-carrier protein] + H2O (R04428, EC 4.2.1.59). Catalysed by UDP-3-O-[3-hydroxymyristoyl] N-acetylglucosamine deacetylase / 3-hydroxyacyl-[acyl-carrier-protein] dehydratase: AEM51_06230.
4) But-2-enoyl-[acyl-carrier protein] <=> Butyryl-[acp]. Butyryl-[acp] + NAD+ <=> But-2-enoyl-[acyl-carrier protein] + NADH + H+ (R04429, EC 1.3.1.9). Catalysed by enoyl-[acyl-carrier protein] reductase I: AEM51_08330. Alternatively: Butyryl-[acp] + NADP+ <=> But-2-enoyl-[acyl-carrier protein] + NADPH + H+ (R04430, EC 1.3.1.10). Catalysed by enoyl-[acyl-carrier protein] reductase I: AEM51_08330.
5) Butyryl-[acp] + Malonyl-[acyl-carrier protein] <=> 3-Oxohexanoyl-[acp]. Butyryl-[acp] + Malonyl-[acyl-carrier protein] <=> 3-Oxohexanoyl-[acp] + CO2 + Acyl-carrier protein (R04952, EC 2.3.1.179). Catalysed by 3-oxoacyl-[acyl-carrier-protein] synthase II: AEM51_12965.
6) 3-Oxohexanoyl-[acp] <=> (3R)-3-Hydroxyhexanoyl-[acyl-carrier protein]. (3R)-3-Hydroxyhexanoyl-[acyl-carrier protein] + NADP+ <=> 3-Oxohexanoyl-[acp] + NADPH + H+ (R04953, EC 1.1.1.100). Catalysed by 3-oxoacyl-[acyl-carrier protein] reductase: AEM51_07880, AEM51_13300.
7) (3R)-3-Hydroxyhexanoyl-[acyl-carrier protein] <=> trans-Hex-2-enoyl-[acp]. (3R)-3-Hydroxyhexanoyl-[acyl-carrier protein] <=> trans-Hex-2-enoyl-[acp] + H2O (R04954, EC 4.2.1.59). Catalysed by UDP-3-O-[3-hydroxymyristoyl] N-acetylglucosamine deacetylase / 3-hydroxyacyl-[acyl-carrier-protein] dehydratase: AEM51_06230.
8) trans-Hex-2-enoyl-[acp] <=> Hexanoyl-[acp]. Hexanoyl-[acp] + NAD+ <=> trans-Hex-2-enoyl-[acp] + NADH + H+ (R04955, EC 1.3.1.9). Catalysed by enoyl-[acyl-carrier protein] reductase I: AEM51_08330. Alternatively: Hexanoyl-[acp] + NADP+ <=> trans-Hex-2-enoyl-[acp] + NADPH + H+ (R04956, EC 1.3.1.10). Catalysed by enoyl-[acyl-carrier protein] reductase I: AEM51_08330.
9) Hexanoyl-[acp] + Malonyl-[acyl-carrier protein] <=> 3-Oxooctanoyl-[acp]. Hexanoyl-[acp] + Malonyl-[acyl-carrier protein] <=> 3-Oxooctanoyl-[acp] + CO2 + Acyl-carrier protein (R04957, EC 2.3.1.179). Catalysed by 3-oxoacyl-[acyl-carrier-protein] synthase II: AEM51_12965.
10) 3-Oxooctanoyl-[acp] <=> (3R)-3-Hydroxyoctanoyl-[acyl-carrier protein]. (3R)-3-Hydroxyoctanoyl-[acyl-carrier protein] + NADP+ <=> 3-Oxooctanoyl-[acp] + NADPH + H+ (R04536, EC 1.1.1.100). Catalysed by 3-oxoacyl-[acyl-carrier protein] reductase: AEM51_07880, AEM51_13300.
11) (3R)-3-Hydroxyoctanoyl-[acyl-carrier protein] <=> trans-Oct-2-enoyl-[acp]. (3R)-3-Hydroxyoctanoyl-[acyl-carrier protein] <=> trans-Oct-2-enoyl-[acp] + H2O (R04537, EC 4.2.1.59). Catalysed by UDP-3-O-[3-hydroxymyristoyl] N-acetylglucosamine deacetylase / 3-hydroxyacyl-[acyl-carrier-protein] dehydratase: AEM51_06230.
12) trans-Oct-2-enoyl-[acp] <=> Octanoyl-[acp]. Octanoyl-[acp] + NAD+ <=> trans-Oct-2-enoyl-[acp] + NADH + H+ (R04958, EC 1.3.1.9). Catalysed by enoyl-[acyl-carrier protein] reductase I: AEM51_08330. Alternatively: Octanoyl-[acp] + NADP+ <=> trans-Oct-2-enoyl-[acp] + NADPH + H+ (R04959, EC 1.3.1.10). Catalysed by enoyl-[acyl-carrier protein] reductase I: AEM51_08330.
13) Octanoyl-[acp] + Malonyl-[acyl-carrier protein] <=> 3-Oxodecanoyl-[acp]. Octanoyl-[acp] + Malonyl-[acyl-carrier protein] <=> 3-Oxodecanoyl-[acp] + CO2 + Acyl-carrier protein (R04960, EC 2.3.1.179). Catalysed by 3-oxoacyl-[acyl-carrier-protein] synthase II: AEM51_12965.
14) 3-Oxodecanoyl-[acp] <=> (3R)-3-Hydroxydecanoyl-[acyl-carrier protein]. (3R)-3-Hydroxydecanoyl-[acyl-carrier protein] + NADP+ <=> 3-Oxodecanoyl-[acp] + NADPH (R04534, EC 1.1.1.100). Catalysed by 3-oxoacyl-[acyl-carrier protein] reductase: AEM51_07880, AEM51_13300.
15) (3R)-3-Hydroxydecanoyl-[acyl-carrier protein] <=> trans-Dec-2-enoyl-[acp]. (3R)-3-Hydroxydecanoyl-[acyl-carrier protein] <=> trans-Dec-2-enoyl-[acp] + H2O (R04535, EC 4.2.1.59). Catalysed by UDP-3-O-[3-hydroxymyristoyl] N-acetylglucosamine deacetylase / 3-hydroxyacyl-[acyl-carrier-protein] dehydratase: AEM51_06230.
16) trans-Dec-2-enoyl-[acp] <=> Decanoyl-[acp]. Decanoyl-[acp] + NAD+ <=> trans-Dec-2-enoyl-[acp] + NADH + H+ (R04961, EC 1.3.1.9). Catalysed by enoyl-[acyl-carrier protein] reductase I: AEM51_08330. Alternatively: Decanoyl-[acp] + NADP+ <=> trans-Dec-2-enoyl-[acp] + NADPH + H+ (R04962, EC 1.3.1.10). Catalysed by enoyl-[acyl-carrier protein] reductase I: AEM51_08330.
17) Decanoyl-[acp] + Malonyl-[acyl-carrier protein] <=> 3-Oxododecanoyl-[acp]. Decanoyl-[acp] + Malonyl-[acyl-carrier protein] <=> 3-Oxododecanoyl-[acp] + CO2 + Acyl-carrier protein (R04963, EC 2.3.1.179). Catalysed by 3-oxoacyl-[acyl-carrier-protein] synthase II: AEM51_12965.
18) 3-Oxododecanoyl-[acp] <=> (3R)-3-Hydroxydodecanoyl-[acyl-carrier protein]. (3R)-3-Hydroxydodecanoyl-[acyl-carrier protein] + NADP+ <=> 3-Oxododecanoyl-[acp] + NADPH + H+ (R04964, EC 1.1.1.100). Catalysed by 3-oxoacyl-[acyl-carrier protein] reductase: AEM51_07880, AEM51_13300.
19) (3R)-3-Hydroxydodecanoyl-[acyl-carrier protein] <=> trans-Dodec-2-enoyl-[acp]. (3R)-3-Hydroxydodecanoyl-[acyl-carrier protein] <=> trans-Dodec-2-enoyl-[acp] + H2O (R04965, EC 4.2.1.59). Catalysed by UDP-3-O-[3-hydroxymyristoyl] N-acetylglucosamine deacetylase / 3-hydroxyacyl-[acyl-carrier-protein] dehydratase: AEM51_06230.
20) trans-Dodec-2-enoyl-[acp] <=> Dodecanoyl-[acyl-carrier protein]. Dodecanoyl-[acyl-carrier protein] + NAD+ <=> trans-Dodec-2-enoyl-[acp] + NADH + H+ (R04724, EC 1.3.1.9). Catalysed by enoyl-[acyl-carrier protein] reductase I: AEM51_08330. Alternatively: Dodecanoyl-[acyl-carrier protein] + NADP+ <=> trans-Dodec-2-enoyl-[acp] + NADPH + H+ (R04725, EC 1.3.1.10). Catalysed by enoyl-[acyl-carrier protein] reductase I: AEM51_08330.
21) Dodecanoyl-[acyl-carrier protein] + Malonyl-[acyl-carrier protein] <=> 3-Oxotetradecanoyl-[acp]. Dodecanoyl-[acyl-carrier protein] + Malonyl-[acyl-carrier protein] <=> 3-Oxotetradecanoyl-[acp] + CO2 + Acyl-carrier protein (R04726, EC 2.3.1.179). Catalysed by 3-oxoacyl-[acyl-carrier-protein] synthase II: AEM51_12965.
22) 3-Oxotetradecanoyl-[acp] <=> (3R)-3-Hydroxytetradecanoyl-[acyl-carrier protein]. (3R)-3-Hydroxytetradecanoyl-[acyl-carrier protein] + NADP+ <=> 3-Oxotetradecanoyl-[acp] + NADPH + H+ (R04566, EC 1.1.1.100). Catalysed by 3-oxoacyl-[acyl-carrier protein] reductase: AEM51_07880, AEM51_13300.
23) (3R)-3-Hydroxytetradecanoyl-[acyl-carrier protein] <=> trans-Tetradec-2-enoyl-[acp]. (3R)-3-Hydroxytetradecanoyl-[acyl-carrier protein] <=> trans-Tetradec-2-enoyl-[acp] + H2O (R04568, EC 4.2.1.59). Catalysed by UDP-3-O-[3-hydroxymyristoyl] N-acetylglucosamine deacetylase / 3-hydroxyacyl-[acyl-carrier-protein] dehydratase: AEM51_06230.
24) trans-Tetradec-2-enoyl-[acp] <=> Tetradecanoyl-[acp]. Tetradecanoyl-[acp] + NAD+ <=> trans-Tetradec-2-enoyl-[acp] + NADH + H+ (R04966, EC 1.3.1.9). Catalysed by enoyl-[acyl-carrier protein] reductase I: AEM51_08330. Alternatively: Tetradecanoyl-[acp] + NADP+ <=> trans-Tetradec-2-enoyl-[acp] + NADPH + H+ (R04967, EC 1.3.1.10). Catalysed by enoyl-[acyl-carrier protein] reductase I: AEM51_08330.
25) Tetradecanoyl-[acp] + Malonyl-[acyl-carrier protein] <=> 3-Oxohexadecanoyl-[acp]. Tetradecanoyl-[acp] + Malonyl-[acyl-carrier protein] <=> 3-Oxohexadecanoyl-[acp] + CO2 + Acyl-carrier protein (R04968, EC 2.3.1.179). Catalysed by 3-oxoacyl-[acyl-carrier-protein] synthase II: AEM51_12965.
26) 3-Oxohexadecanoyl-[acp] <=> (3R)-3-Hydroxypalmitoyl-[acyl-carrier protein]. (3R)-3-Hydroxypalmitoyl-[acyl-carrier protein] + NADP+ <=> 3-Oxohexadecanoyl-[acp] + NADPH + H+ (R04543, EC 1.1.1.100). Catalysed by 3-oxoacyl-[acyl-carrier protein] reductase: AEM51_07880, AEM51_13300.
27) (3R)-3-Hydroxypalmitoyl-[acyl-carrier protein] <=> trans-Hexadec-2-enoyl-[acp]. (3R)-3-Hydroxypalmitoyl-[acyl-carrier protein] <=> trans-Hexadec-2-enoyl-[acp] + H2O (R04544, EC 4.2.1.59). Catalysed by UDP-3-O-[3-hydroxymyristoyl] N-acetylglucosamine deacetylase / 3-hydroxyacyl-[acyl-carrier-protein] dehydratase: AEM51_06230.
28) trans-Hexadec-2-enoyl-[acp] <=> Hexadecanoyl-[acp]. Hexadecanoyl-[acp] + NAD+ <=> trans-Hexadec-2-enoyl-[acp] + NADH + H+ (R04969, EC 1.3.1.9). Catalysed by enoyl-[acyl-carrier protein] reductase I: AEM51_08330. Alternatively: Hexadecanoyl-[acp] + NADP+ <=> trans-Hexadec-2-enoyl-[acp] + NADPH + H+ (R04970, EC 1.3.1.10). Catalysed by enoyl-[acyl-carrier protein] reductase I: AEM51_08330.

[Reaction sequence 2]
1) Acetyl-CoA + Oxaloacetate <=> Citrate. Citrate + CoA <=> Acetyl-CoA + H2O + Oxaloacetate (R00351, EC 2.3.3.1). Catalysed by citrate synthase: AEM51_11975.
2) Citrate <=> Isocitrate. Citrate <=> cis-Aconitate + H2O (R01325, EC 4.2.1.3). Catalysed by aconitate hydratase: AEM51_11885. Then: Isocitrate <=> cis-Aconitate + H2O (R01900, EC 4.2.1.3). Catalysed by aconitate hydratase: AEM51_11885. Alternatively: Citrate <=> Isocitrate (R01324, EC 4.2.1.3). Catalysed by aconitate hydratase: AEM51_11885.
3) Isocitrate <=> 2-Oxoglutarate. Isocitrate + NADP+ <=> Oxalosuccinate + NADPH + H+ (R01899, EC 1.1.1.42). Catalysed by isocitrate dehydrogenase: AEM51_02450, AEM51_04920, AEM51_13635. Then: Oxalosuccinate <=> 2-Oxoglutarate + CO2 (R00268, EC 1.1.1.42). Catalysed by isocitrate dehydrogenase: AEM51_02450, AEM51_04920, AEM51_13635. Alternatively: Isocitrate + NADP+ <=> 2-Oxoglutarate + CO2 + NADPH + H+ (R00267, EC 1.1.1.42). Catalysed by isocitrate dehydrogenase: AEM51_02450, AEM51_04920, AEM51_13635.
4) 2-Oxoglutarate + Enzyme N6-(lipoyl)lysine => [Dihydrolipoyllysine-residue succinyltransferase] S-succinyldihydrolipoyllysine. 2-Oxoglutarate + Thiamin diphosphate <=> 3-Carboxy-1-hydroxypropyl-ThPP + CO2 (R00621, EC 1.2.4.2). Catalysed by 2-oxoglutarate dehydrogenase E1 component: AEM51_00935. Then: 3-Carboxy-1-hydroxypropyl-ThPP + Enzyme N6-(lipoyl)lysine <=> [Dihydrolipoyllysine-residue succinyltransferase] S-succinyldihydrolipoyllysine + Thiamin diphosphate (R03316, EC 1.2.4.2). Catalysed by 2-oxoglutarate dehydrogenase E1 component: AEM51_00935. Alternatively: 2-Oxoglutarate + Enzyme N6-(lipoyl)lysine <=> [Dihydrolipoyllysine-residue succinyltransferase] S-succinyldihydrolipoyllysine + CO2 (R01700, EC 1.2.4.2). Catalysed by 2-oxoglutarate dehydrogenase E1 component: AEM51_00935.
5) [Dihydrolipoyllysine-residue succinyltransferase] S-succinyldihydrolipoyllysine => Succinyl-CoA + Enzyme N6-(dihydrolipoyl)lysine. Succinyl-CoA + Enzyme N6-(dihydrolipoyl)lysine <=> CoA + [Dihydrolipoyllysine-residue succinyltransferase] S-succinyldihydrolipoyllysine (R02570, EC 2.3.1.61). Catalysed by 2-oxoglutarate dehydrogenase E2 component (dihydrolipoamide succinyltransferase): AEM51_04410, AEM51_12480.
6) Enzyme N6-(dihydrolipoyl)lysine <=> Enzyme N6-(lipoyl)lysine. Enzyme N6-(dihydrolipoyl)lysine + NAD+ <=> Enzyme N6-(lipoyl)lysine + NADH + H+ (R07618, EC 1.8.1.4). Catalysed by dihydrolipoyl dehydrogenase: AEM51_10635, AEM51_11925.
* Alternative to steps 4-5: 2-Oxoglutarate <=> Succinyl-CoA. 2 Reduced ferredoxin + Succinyl-CoA + CO2 + 2 H+ <=> 2 Oxidized ferredoxin + 2-Oxoglutarate + CoA (R01197, EC 1.2.7.11, 1.2.7.3). Catalysed by 2-oxoglutarate/2-oxoacid ferredoxin oxidoreductase subunit alpha: AEM51_01565; 2-oxoglutarate/2-oxoacid ferredoxin oxidoreductase subunit beta: AEM51_01560.
7) Succinyl-CoA <=> Succinate. ATP + Succinate + CoA <=> ADP + Orthophosphate + Succinyl-CoA (R00405, EC 6.2.1.5). Catalysed by succinyl-CoA synthetase alpha subunit: AEM51_01185; succinyl-CoA synthetase beta subunit: sucC (AEM51_08980).
8) Succinate <=> Fumarate. Quinone + Succinate <=> Hydroquinone + Fumarate (R02164, EC 1.3.5.1). Catalysed by succinate dehydrogenase flavoprotein subunit: sdhA (AEM51_05830); succinate dehydrogenase iron-sulfur subunit: AEM51_05825; succinate dehydrogenase cytochrome b subunit: AEM51_05835.
9) Fumarate <=> (S)-Malate. (S)-Malate <=> Fumarate + H2O (R01082, EC 4.2.1.2). Catalysed by fumarate hydratase, class II: fumC (AEM51_11205).
10) (S)-Malate <=> Oxaloacetate. (S)-Malate + NAD+ <=> Oxaloacetate + NADH + H+ (R00342, EC 1.1.1.37). Catalysed by malate dehydrogenase: AEM51_02085.

[Reaction sequence 3]
1) 5-Phospho-alpha-D-ribose 1-diphosphate + L-Glutamine <=> 5-Phosphoribosylamine. 5-Phosphoribosylamine + Diphosphate + L-Glutamate <=> L-Glutamine + 5-Phospho-alpha-D-ribose 1-diphosphate + H2O (R01072, EC 2.4.2.14). Catalysed by amidophosphoribosyltransferase: AEM51_13120.
2) 5-Phosphoribosylamine <=> 5'-Phosphoribosylglycinamide. ATP + 5-Phosphoribosylamine + Glycine <=> ADP + Orthophosphate + 5'-Phosphoribosylglycinamide (R04144, EC 6.3.4.13). Catalysed by phosphoribosylamine---glycine ligase: AEM51_09545.
3) 5'-Phosphoribosylglycinamide <=> 5'-Phosphoribosyl-N-formylglycinamide. 10-Formyltetrahydrofolate + 5'-Phosphoribosylglycinamide <=> Tetrahydrofolate + 5'-Phosphoribosyl-N-formylglycinamide (R04325, EC 2.1.2.2). Catalysed by phosphoribosylglycinamide formyltransferase 1: AEM51_12800.
4) 5'-Phosphoribosyl-N-formylglycinamide <=> 2-(Formamido)-N1-(5'-phosphoribosyl)acetamidine. ATP + 5'-Phosphoribosyl-N-formylglycinamide + L-Glutamine + H2O <=> ADP + Orthophosphate + 2-(Formamido)-N1-(5'-phosphoribosyl)acetamidine + L-Glutamate (R04463, EC 6.3.5.3). Catalysed by phosphoribosylformylglycinamidine synthase: AEM51_02800.
5) 2-(Formamido)-N1-(5'-phosphoribosyl)acetamidine <=> Aminoimidazole ribotide. ATP + 2-(Formamido)-N1-(5'-phosphoribosyl)acetamidine <=> ADP + Orthophosphate + Aminoimidazole ribotide (R04208, EC 6.3.3.1). Catalysed by phosphoribosylformylglycinamidine cyclo-ligase: AEM51_01535.
6) Aminoimidazole ribotide <=> 5-Carboxyamino-1-(5-phospho-D-ribosyl)imidazole. ATP + Aminoimidazole ribotide + HCO3- <=> ADP + Orthophosphate + 5-Carboxyamino-1-(5-phospho-D-ribosyl)imidazole (R07404, EC 6.3.4.18). Catalysed by 5-(carboxyamino)imidazole ribonucleotide synthase: AEM51_00030.
7) 5-Carboxyamino-1-(5-phospho-D-ribosyl)imidazole <=> 1-(5-Phospho-D-ribosyl)-5-amino-4-imidazolecarboxylate (R07405, EC 5.4.99.18). Catalysed by 5-(carboxyamino)imidazole ribonucleotide mutase: AEM51_00035.
8) 1-(5-Phospho-D-ribosyl)-5-amino-4-imidazolecarboxylate <=> 1-(5'-Phosphoribosyl)-5-amino-4-(N-succinocarboxamide)-imidazole. ATP + 1-(5-Phospho-D-ribosyl)-5-amino-4-imidazolecarboxylate + L-Aspartate <=> ADP + Orthophosphate + 1-(5'-Phosphoribosyl)-5-amino-4-(N-succinocarboxamide)-imidazole (R04591, EC 6.3.2.6). Catalysed by phosphoribosylaminoimidazole-succinocarboxamide synthase: AEM51_04145.
9) 1-(5'-Phosphoribosyl)-5-amino-4-(N-succinocarboxamide)-imidazole <=> 1-(5'-Phosphoribosyl)-5-amino-4-imidazolecarboxamide. 1-(5'-Phosphoribosyl)-5-amino-4-(N-succinocarboxamide)-imidazole <=> Fumarate + 1-(5'-Phosphoribosyl)-5-amino-4-imidazolecarboxamide (R04559, EC 4.3.2.2). Catalysed by adenylosuccinate lyase: AEM51_08120.
10) 1-(5'-Phosphoribosyl)-5-amino-4-imidazolecarboxamide <=> 1-(5'-Phosphoribosyl)-5-formamido-4-imidazolecarboxamide. 10-Formyltetrahydrofolate + 1-(5'-Phosphoribosyl)-5-amino-4-imidazolecarboxamide <=> Tetrahydrofolate + 1-(5'-Phosphoribosyl)-5-formamido-4-imidazolecarboxamide (R04560, EC 2.1.2.3). Catalysed by phosphoribosylaminoimidazolecarboxamide formyltransferase / IMP cyclohydrolase: AEM51_12380.
11) 1-(5'-Phosphoribosyl)-5-formamido-4-imidazolecarboxamide <=> IMP. IMP + H2O <=> 1-(5'-Phosphoribosyl)-5-formamido-4-imidazolecarboxamide (R01127, EC 3.5.4.10). Catalysed by phosphoribosylaminoimidazolecarboxamide formyltransferase / IMP cyclohydrolase: AEM51_12380.

[Reaction sequence 4]
1) D-Glyceraldehyde 3-phosphate + Pyruvate <=> 1-Deoxy-D-xylulose 5-phosphate. Pyruvate + D-Glyceraldehyde 3-phosphate <=> 1-Deoxy-D-xylulose 5-phosphate + CO2 (R05636, EC 2.2.1.7). Catalysed by 1-deoxy-D-xylulose-5-phosphate synthase: AEM51_14175.
2) 1-Deoxy-D-xylulose 5-phosphate <=> 2-C-Methyl-D-erythritol 4-phosphate. 2-C-Methyl-D-erythritol 4-phosphate + NADP+ <=> 1-Deoxy-D-xylulose 5-phosphate + NADPH + H+ (R05688, EC 1.1.1.267). Catalysed by 1-deoxy-D-xylulose-5-phosphate reductoisomerase: AEM51_08775.
3) 2-C-Methyl-D-erythritol 4-phosphate <=> 4-(Cytidine 5'-diphospho)-2-C-methyl-D-erythritol. 2-C-Methyl-D-erythritol 4-phosphate + CTP <=> 4-(Cytidine 5'-diphospho)-2-C-methyl-D-erythritol + Diphosphate (R05633, EC 2.7.7.60). Catalysed by 2-C-methyl-D-erythritol 4-phosphate cytidylyltransferase: AEM51_09370.
4) 4-(Cytidine 5'-diphospho)-2-C-methyl-D-erythritol <=> 2-Phospho-4-(cytidine 5'-diphospho)-2-C-methyl-D-erythritol. 4-(Cytidine 5'-diphospho)-2-C-methyl-D-erythritol + ATP <=> 2-Phospho-4-(cytidine 5'-diphospho)-2-C-methyl-D-erythritol + ADP (R05634, EC 2.7.1.148). Catalysed by 4-diphosphocytidyl-2-C-methyl-D-erythritol kinase: AEM51_10345.
5) 2-Phospho-4-(cytidine 5'-diphospho)-2-C-methyl-D-erythritol <=> 2-C-Methyl-D-erythritol 2,4-cyclodiphosphate. 2-Phospho-4-(cytidine 5'-diphospho)-2-C-methyl-D-erythritol <=> 2-C-Methyl-D-erythritol 2,4-cyclodiphosphate + CMP (R05637, EC 4.6.1.12). Catalysed by 2-C-methyl-D-erythritol 2,4-cyclodiphosphate synthase: AEM51_11690.
6) 2-C-Methyl-D-erythritol 2,4-cyclodiphosphate <=> 1-Hydroxy-2-methyl-2-butenyl 4-diphosphate. 2-C-Methyl-D-erythritol 2,4-cyclodiphosphate + 2 Reduced ferredoxin <=> 1-Hydroxy-2-methyl-2-butenyl 4-diphosphate + H2O + 2 Oxidized ferredoxin (R08689, EC 1.17.7.1). Catalysed by (E)-4-hydroxy-3-methylbut-2-enyl-diphosphate synthase: AEM51_09215. Alternatively: 1-Hydroxy-2-methyl-2-butenyl 4-diphosphate + H2O + Oxidized flavodoxin <=> 2-C-Methyl-D-erythritol 2,4-cyclodiphosphate + Reduced flavodoxin (R10859, EC 1.17.7.3). Catalysed by (E)-4-hydroxy-3-methylbut-2-enyl-diphosphate synthase: AEM51_09215.
7) 1-Hydroxy-2-methyl-2-butenyl 4-diphosphate <=> Isopentenyl diphosphate. 1-Hydroxy-2-methyl-2-butenyl 4-diphosphate + 2 Reduced ferredoxin + 2 H+ <=> Isopentenyl diphosphate + 2 Oxidized ferredoxin + H2O (R05884, EC 1.17.7.4). Catalysed by 4-hydroxy-3-methylbut-2-en-1-yl diphosphate reductase: AEM51_13165.
8) Isopentenyl diphosphate <=> Dimethylallyl diphosphate (R01123, EC 5.3.3.2). Catalysed by isopentenyl-diphosphate Delta-isomerase: AEM51_00685.

[Reaction sequence 5]
1) ADP <=> dADP. dADP + Thioredoxin disulfide + H2O <=> Thioredoxin + ADP (R02017, EC 1.17.4.1). Catalysed by ribonucleoside-diphosphate reductase alpha chain: AEM51_00735, AEM51_06350; ribonucleoside-diphosphate reductase beta chain: AEM51_06345.
2) dADP <=> dATP. ATP + dADP <=> ADP + dATP (R01137, EC 2.7.4.6). Catalysed by nucleoside-diphosphate kinase: AEM51_00025.
3) New starting compound: GDP <=> dGDP. dGDP + Thioredoxin disulfide + H2O <=> GDP + Thioredoxin (R02019, EC 1.17.4.1). Catalysed by ribonucleoside-diphosphate reductase alpha chain: AEM51_00735, AEM51_06350; ribonucleoside-diphosphate reductase beta chain: AEM51_06345.
4) dGDP <=> dGTP. ATP + dGDP <=> ADP + dGTP (R01857, EC 2.7.4.6). Catalysed by nucleoside-diphosphate kinase: AEM51_00025.
5) New starting compound: CDP <=> dCDP. dCDP + Thioredoxin disulfide + H2O <=> Thioredoxin + CDP (R02024, EC 1.17.4.1). Catalysed by ribonucleoside-diphosphate reductase alpha chain: AEM51_00735, AEM51_06350; ribonucleoside-diphosphate reductase beta chain: AEM51_06345.
6) dCDP <=> dCTP. ATP + dCDP <=> ADP + dCTP (R02326, EC 2.7.4.6). Catalysed by nucleoside-diphosphate kinase: AEM51_00025.
7) New starting compound: UDP <=> dUDP. dUDP + Thioredoxin disulfide + H2O <=> Thioredoxin + UDP (R02018, EC 1.17.4.1). Catalysed by ribonucleoside-diphosphate reductase alpha chain: AEM51_00735, AEM51_06350; ribonucleoside-diphosphate reductase beta chain: AEM51_06345.
8) dUDP <=> dUTP. ATP + dUDP <=> ADP + dUTP (R02331, EC 2.7.4.6). Catalysed by nucleoside-diphosphate kinase: AEM51_00025.

[Reaction sequence 6]
1) Oxaloacetate <=> Phosphoenolpyruvate. ATP + Oxaloacetate <=> ADP + Phosphoenolpyruvate + CO2 (R00341, EC 4.1.1.49). Catalysed by phosphoenolpyruvate carboxykinase (ATP): AEM51_08195.
2) Phosphoenolpyruvate <=> 2-Phospho-D-glycerate. 2-Phospho-D-glycerate <=> Phosphoenolpyruvate + H2O (R00658, EC 4.2.1.11). Catalysed by enolase 1/2/3: eno (AEM51_09645).
3) 2-Phospho-D-glycerate <=> 3-Phospho-D-glycerate (R01518, EC 5.4.2.12). Catalysed by 2,3-bisphosphoglycerate-independent phosphoglycerate mutase: AEM51_11730.
4) 3-Phospho-D-glycerate <=> 3-Phospho-D-glyceroyl phosphate. ATP + 3-Phospho-D-glycerate <=> ADP + 3-Phospho-D-glyceroyl phosphate (R01512, EC 2.7.2.3). Catalysed by phosphoglycerate kinase: pgk (AEM51_13290).
5) 3-Phospho-D-glyceroyl phosphate <=> D-Glyceraldehyde 3-phosphate. D-Glyceraldehyde 3-phosphate + Orthophosphate + NAD+ <=> 3-Phospho-D-glyceroyl phosphate + NADH + H+ (R01061, EC 1.2.1.12). Catalysed by glyceraldehyde 3-phosphate dehydrogenase (phosphorylating): AEM51_13650.
6) D-Glyceraldehyde 3-phosphate <=> Glycerone phosphate (R01015, EC 5.3.1.1). Catalysed by triosephosphate isomerase (TIM): AEM51_02055.
7) Glycerone phosphate + D-Glyceraldehyde 3-phosphate <=> D-Fructose 1,6-bisphosphate. D-Fructose 1,6-bisphosphate <=> Glycerone phosphate + D-Glyceraldehyde 3-phosphate (R01068, EC 4.1.2.13). Catalysed by fructose-bisphosphate aldolase, class I: AEM51_00715.
8) D-Fructose 1,6-bisphosphate <=> D-Fructose 6-phosphate. D-Fructose 1,6-bisphosphate + H2O <=> D-Fructose 6-phosphate + Orthophosphate (R00762, EC 3.1.3.11). Catalysed by fructose-1,6-bisphosphatase I: AEM51_03275.

[Reaction sequence 7 (genes listed for only part of it)]
1) Geranylgeranyl diphosphate <=> Prephytoene diphosphate. 2 Geranylgeranyl diphosphate <=> Diphosphate + Prephytoene diphosphate (R02065, EC 2.5.1.32). Catalysed by 15-cis-phytoene synthase: AEM51_00695.
2) Prephytoene diphosphate <=> 15-cis-Phytoene. Prephytoene diphosphate <=> Diphosphate + 15-cis-Phytoene (R04218, EC 2.5.1.32). Catalysed by 15-cis-phytoene synthase: AEM51_00695.
3) 15-cis-Phytoene <=> 15,9'-dicis-Phytofluene. Reaction R09653. No gene is listed for this step.
4) 15,9'-dicis-Phytofluene <=> 9,15,9'-tricis-zeta-Carotene. Reaction R09654. No gene is listed for this step.
5) 9,15,9'-tricis-zeta-Carotene <=> 9,9'-dicis-zeta-Carotene. Reaction R09655. No gene is listed for this step.
6) 9,9'-dicis-zeta-Carotene <=> 7,9,9'-tricis-Neurosporene. Reaction R09656. No gene is listed for this step.
7) 7,9,9'-tricis-Neurosporene <=> 7,9,7',9'-tetracis-Lycopene. Reaction R09658. No gene is listed for this step.
8) 7,9,7',9'-tetracis-Lycopene <=> Lycopene. Reaction R07512. No gene is listed for this step.
9) From the product of step 2: 15-cis-Phytoene <=> all-trans-Phytofluene. 15-cis-Phytoene + Acceptor <=> all-trans-Phytofluene + Reduced acceptor (R09692, EC 1.3.99.28, 1.3.99.29, 1.3.99.31). Catalysed by phytoene desaturase: AEM51_00700.
10) all-trans-Phytofluene <=> all-trans-zeta-Carotene. all-trans-Phytofluene + Acceptor <=> all-trans-zeta-Carotene + Reduced acceptor (R04787, EC 1.3.99.28, 1.3.99.29, 1.3.99.31). Catalysed by phytoene desaturase: AEM51_00700.
11) all-trans-zeta-Carotene <=> all-trans-Neurosporene. all-trans-zeta-Carotene + Reduced acceptor + Oxygen <=> all-trans-Neurosporene + 2 H2O + Acceptor (R04798, EC 1.3.99.26, 1.3.99.28, 1.3.99.31). Catalysed by phytoene desaturase: AEM51_00700.
12) all-trans-Neurosporene <=> Lycopene. all-trans-Neurosporene + Reduced acceptor + Oxygen <=> Lycopene + Acceptor + 2 H2O (R04800, EC 1.3.99.26, 1.3.99.31). Catalysed by phytoene desaturase: AEM51_00700.

[Reaction sequence 8]
1) IMP <=> Xanthosine 5'-phosphate. IMP + NAD+ + H2O <=> Xanthosine 5'-phosphate + NADH + H+ (R01130, EC 1.1.1.205). Catalysed by IMP dehydrogenase: AEM51_01815.
2) Xanthosine 5'-phosphate <=> GMP. ATP + Xanthosine 5'-phosphate + Ammonia <=> AMP + Diphosphate + GMP (R01230, EC 6.3.5.2). Catalysed by GMP synthase (glutamine-hydrolysing): guaA (AEM51_06175). Alternatively: ATP + Xanthosine 5'-phosphate + L-Glutamine + H2O <=> AMP + Diphosphate + GMP + L-Glutamate (R01231, EC 6.3.5.2). Catalysed by GMP synthase (glutamine-hydrolysing): guaA.
3) GMP <=> GDP. ATP + GMP <=> ADP + GDP (R00332, EC 2.7.4.8). Catalysed by guanylate kinase: AEM51_11295.
4) GDP <=> GTP. ATP + GDP <=> ADP + GTP (R00330, EC 2.7.4.6). Catalysed by nucleoside-diphosphate kinase: AEM51_00025.

[Reaction sequence 9]
1) UMP <=> UDP. ATP + UMP <=> ADP + UDP (R00158, EC 2.7.4.22). Catalysed by uridylate kinase: pyrH (AEM51_12700).
2) UDP <=> UTP. ATP + UDP <=> ADP + UTP (R00156, EC 2.7.4.6). Catalysed by nucleoside-diphosphate kinase: AEM51_00025.
3) UTP <=> CTP. ATP + UTP + Ammonia <=> ADP + Orthophosphate + CTP (R00571, EC 6.3.4.2). Catalysed by CTP synthase: AEM51_04395. Alternatively: ATP + UTP + L-Glutamine + H2O <=> ADP + Orthophosphate + CTP + L-Glutamate (R00573, EC 6.3.4.2). Catalysed by CTP synthase: AEM51_04395.
4) CTP <=> CDP. ATP + CDP <=> ADP + CTP (R00570, EC 2.7.4.6). Catalysed by nucleoside-diphosphate kinase: AEM51_00025.

[Reaction sequence 10]
1) Sedoheptulose 7-phosphate <=> D-glycero-beta-D-manno-Heptose 7-phosphate (R05645, EC 5.3.1.28). Catalysed by D-sedoheptulose 7-phosphate isomerase: gmhA (AEM51_13060).
2) D-glycero-beta-D-manno-Heptose 7-phosphate <=> D-glycero-beta-D-manno-Heptose 1,7-bisphosphate. ATP + D-glycero-beta-D-manno-Heptose 7-phosphate <=> ADP + D-glycero-beta-D-manno-Heptose 1,7-bisphosphate (R05646, EC 2.7.1.167). Catalysed by D-glycero-beta-D-manno-heptose-7-phosphate kinase: AEM51_08755.
3) D-glycero-beta-D-manno-Heptose 1,7-bisphosphate <=> D-glycero-beta-D-manno-Heptose 1-phosphate. D-glycero-beta-D-manno-Heptose 1,7-bisphosphate + H2O <=> D-glycero-beta-D-manno-Heptose 1-phosphate + Orthophosphate (R05647, EC 3.1.3.82). Catalysed by D-glycero-D-manno-heptose 1,7-bisphosphate phosphatase: AEM51_10905.
4) D-glycero-beta-D-manno-Heptose 1-phosphate <=> ADP-D-glycero-beta-D-manno-heptose. ATP + D-glycero-beta-D-manno-Heptose 1-phosphate <=> Diphosphate + ADP-D-glycero-beta-D-manno-heptose (R05644, EC 2.7.7.70). Catalysed by D-glycero-beta-D-manno-heptose 1-phosphate adenylyltransferase: AEM51_12795.
5) ADP-D-glycero-beta-D-manno-heptose <=> ADP-L-glycero-beta-D-manno-heptose (R05176, EC 5.1.3.20). Catalysed by ADP-L-glycero-D-manno-heptose 6-epimerase: AEM51_09450.

[Reaction sequence 11 (genes listed for only part of it)]
1) L-Histidine <=> Urocanate. L-Histidine <=> Urocanate + Ammonia (R01168, EC 4.3.1.3). Catalysed by histidine ammonia-lyase: AEM51_00925.
2) Urocanate <=> 4-Imidazolone-5-propanoate. 4-Imidazolone-5-propanoate <=> Urocanate + H2O (R02914, EC 4.2.1.49). Catalysed by urocanate hydratase: AEM51_00295.
3) 4-Imidazolone-5-propanoate <=> N-Formimino-L-glutamate. 4-Imidazolone-5-propanoate + H2O <=> N-Formimino-L-glutamate (R02288, EC 3.5.2.7). Catalysed by imidazolonepropionase: AEM51_01475.
4) N-Formimino-L-glutamate <=> N-Formyl-L-glutamate. Reaction R02286. No gene is listed for this step.
5) N-Formyl-L-glutamate <=> L-Glutamate. Reaction R00525. No gene is listed for this step.
* Alternative to steps 4-5: N-Formimino-L-glutamate <=> L-Glutamate. N-Formimino-L-glutamate + H2O <=> L-Glutamate + Formamide (R02285, EC 3.5.3.8). Catalysed by formiminoglutamase: AEM51_12665. Alternatively: 5-Formiminotetrahydrofolate + L-Glutamate <=> Tetrahydrofolate + N-Formimino-L-glutamate (R02287, EC 2.1.2.5). Catalysed by glutamate formiminotransferase / formiminotetrahydrofolate cyclodeaminase: AEM51_01765.

[Reaction sequence 12]
1) D-Fructose 6-phosphate + D-Glyceraldehyde 3-phosphate <=> D-Erythrose 4-phosphate + D-Xylulose 5-phosphate (R01067, EC 2.2.1.1). Catalysed by transketolase: AEM51_02530, AEM51_02540.
2) D-Erythrose 4-phosphate + D-Fructose 6-phosphate <=> Sedoheptulose 7-phosphate + D-Glyceraldehyde 3-phosphate. Sedoheptulose 7-phosphate + D-Glyceraldehyde 3-phosphate <=> D-Erythrose 4-phosphate + D-Fructose 6-phosphate (R08575, EC 2.2.1.2). Catalysed by transaldolase: AEM51_11345.
3) Sedoheptulose 7-phosphate + D-Glyceraldehyde 3-phosphate <=> D-Ribose 5-phosphate + D-Xylulose 5-phosphate (R01641, EC 2.2.1.1). Catalysed by transketolase: AEM51_02530, AEM51_02540.
4) D-Xylulose 5-phosphate <=> D-Ribulose 5-phosphate. D-Ribulose 5-phosphate <=> D-Xylulose 5-phosphate (R01529, EC 5.1.3.1). Catalysed by ribulose-phosphate 3-epimerase: AEM51_10900.
5) D-Ribulose 5-phosphate <=> D-Ribose 5-phosphate. D-Ribose 5-phosphate <=> D-Ribulose 5-phosphate (R01056, EC 5.3.1.6). Catalysed by ribose 5-phosphate isomerase B: AEM51_12990.

[Reaction sequence 13]
1) Pantothenate <=> D-4'-Phosphopantothenate. ATP + Pantothenate <=> ADP + D-4'-Phosphopantothenate (R03018, EC 2.7.1.33). Catalysed by type III pantothenate kinase: AEM51_02250.
2) D-4'-Phosphopantothenate <=> (R)-4'-Phosphopantothenoyl-L-cysteine. CTP + D-4'-Phosphopantothenate + L-Cysteine <=> CMP + Diphosphate + (R)-4'-Phosphopantothenoyl-L-cysteine (R04231, EC 6.3.2.5). Catalysed by phosphopantothenoylcysteine decarboxylase / phosphopantothenate---cysteine ligase: AEM51_05355.
3) (R)-4'-Phosphopantothenoyl-L-cysteine <=> Pantetheine 4'-phosphate. (R)-4'-Phosphopantothenoyl-L-cysteine <=> Pantetheine 4'-phosphate + CO2 (R03269, EC 4.1.1.36). Catalysed by phosphopantothenoylcysteine decarboxylase / phosphopantothenate---cysteine ligase: AEM51_05355.
4) Pantetheine 4'-phosphate <=> Dephospho-CoA. ATP + Pantetheine 4'-phosphate <=> Diphosphate + Dephospho-CoA (R03035, EC 2.7.7.3). Catalysed by pantetheine-phosphate adenylyltransferase: AEM51_03260.
5) Dephospho-CoA <=> CoA. ATP + Dephospho-CoA <=> ADP + CoA (R00130, EC 2.7.1.24). Catalysed by dephospho-CoA kinase: AEM51_06125.

[Reaction sequence 14]
1) UDP-N-acetyl-alpha-D-glucosamine <=> UDP-N-acetyl-2-amino-2-deoxy-D-glucuronate. UDP-N-acetyl-alpha-D-glucosamine + 2 NAD+ + H2O <=> UDP-N-acetyl-2-amino-2-deoxy-D-glucuronate + 2 NADH + 2 H+ (R00421, EC 1.1.1.136). Catalysed by UDP-N-acetyl-D-glucosamine/UDP-N-acetyl-D-galactosamine dehydrogenase: AEM51_08010, AEM51_08025.
2) UDP-N-acetyl-2-amino-2-deoxy-D-glucuronate <=> UDP-2-acetamido-2-deoxy-alpha-D-ribo-hex-3-uluronate. UDP-N-acetyl-2-amino-2-deoxy-D-glucuronate + NAD+ <=> UDP-2-acetamido-2-deoxy-alpha-D-ribo-hex-3-uluronate + NADH + H+ (R10140, EC 1.1.1.335). Catalysed by UDP-N-acetyl-2-amino-2-deoxyglucuronate dehydrogenase: AEM51_05415, AEM51_07995.
3) UDP-2-acetamido-2-deoxy-alpha-D-ribo-hex-3-uluronate <=> UDP-2-acetamido-3-amino-2,3-dideoxy-alpha-D-glucuronate. UDP-2-acetamido-2-deoxy-alpha-D-ribo-hex-3-uluronate + L-Glutamate <=> UDP-2-acetamido-3-amino-2,3-dideoxy-alpha-D-glucuronate + 2-Oxoglutarate (R10141, EC 2.6.1.98). Catalysed by UDP-2-acetamido-2-deoxy-ribo-hexuluronate aminotransferase: AEM51_05400, AEM51_08005.
4) UDP-2-acetamido-3-amino-2,3-dideoxy-alpha-D-glucuronate <=> UDP-2,3-diacetamido-2,3-dideoxy-alpha-D-glucuronate. Acetyl-CoA + UDP-2-acetamido-3-amino-2,3-dideoxy-alpha-D-glucuronate <=> CoA + UDP-2,3-diacetamido-2,3-dideoxy-alpha-D-glucuronate (R10100, EC 2.3.1.201). Catalysed by UDP-2-acetamido-3-amino-2,3-dideoxy-glucuronate N-acetyltransferase: AEM51_03805, AEM51_05405, AEM51_08000.
5) UDP-2,3-diacetamido-2,3-dideoxy-alpha-D-glucuronate <=> UDP-2,3-diacetamido-2,3-dideoxy-alpha-D-mannuronate (R09600, EC 5.1.3.23). Catalysed by UDP-GlcNAc3NAcA epimerase: AEM51_07985.

[Reaction sequence 15]
1) L-Methionine <=> S-Adenosyl-L-methionine. Orthophosphate + Diphosphate + S-Adenosyl-L-methionine <=> ATP + L-Methionine + H2O (R00177, EC 2.5.1.6). Catalysed by S-adenosylmethionine synthetase: AEM51_00645.

The pathway described above: Metabolic pathways - Bacteroidetes bacterium
KEGG pathway bbau01100
Class: Pathway map
